Path2Models BMID000000140558: genome-scale metabolic model of Thermomicrobium roseum (strain ATCC 27502 / DSM 5159 / P-2)
Generated automatically from KEGG and MetaCyc with the SuBliMinaL Toolbox for the Path2Models project (PMID 24180668). The file also holds 1796 placeholder transport steps without genes, one for each metabolite, which are not listed.

The model has 1720 reactions, 3527 metabolites and 1266 genes. Metabolites by compartment: intracellular 1747, extracellular 1747, biomass 33.
The model assigns no subsystems; reactions are grouped by the KEGG pathway of their KEGG reaction, so a group may be only a fragment of its pathway. Arrows are two-way because the pipeline did not curate directions.

Subsystems (reactions, genes):
- Reactions with no subsystem: 672, 416
- Purine metabolism: 77, 104
- Pyrimidine metabolism: 57, 69
- Arginine and proline metabolism: 47, 75
- Glycolysis / Gluconeogenesis: 42, 76
- Pyruvate metabolism: 39, 69
- Methane metabolism: 35, 82
- Glyoxylate and dicarboxylate metabolism: 35, 67
- Carbon fixation pathways in prokaryotes: 34, 87
- Glycine, serine and threonine metabolism: 30, 50
- Cysteine and methionine metabolism: 30, 40
- Fatty acid biosynthesis: 29, 20
- Alanine, aspartate and glutamate metabolism: 29, 51
- Phenylalanine, tyrosine and tryptophan biosynthesis: 29, 40
- Fatty acid degradation: 27, 24
- Aminoacyl-tRNA biosynthesis: 27, 56
- Citrate cycle (TCA cycle): 26, 39
- Amino sugar and nucleotide sugar metabolism: 26, 37
- Butanoate metabolism: 26, 49
- Porphyrin and chlorophyll metabolism: 26, 36
- Nicotinate and nicotinamide metabolism: 25, 26
- Starch and sucrose metabolism: 24, 25
- Valine, leucine and isoleucine degradation: 24, 27
- Valine, leucine and isoleucine biosynthesis: 24, 32
- Phenylalanine metabolism: 24, 34
- Carbon fixation in photosynthetic organisms: 23, 35
- Pentose phosphate pathway: 23, 36
- Pantothenate and CoA biosynthesis: 22, 39
- Fatty acid elongation: 20, 8
- Ubiquinone and other terpenoid-quinone biosynthesis: 20, 18
- One carbon pool by folate: 20, 19
- Folate biosynthesis: 20, 20
- Lysine biosynthesis: 19, 25
- Terpenoid backbone biosynthesis: 18, 24
- Tyrosine metabolism: 18, 25
- Propanoate metabolism: 17, 30
- Histidine metabolism: 17, 20
- Vitamin B6 metabolism: 17, 11
- Fructose and mannose metabolism: 15, 24
- Benzoate degradation: 15, 29
- Tryptophan metabolism: 14, 17
- Peptidoglycan biosynthesis: 14, 18
- Galactose metabolism: 13, 13
- Glutathione metabolism: 13, 15
- Nitrogen metabolism: 13, 20
- Thiamine metabolism: 12, 18
- Riboflavin metabolism: 12, 12
- beta-Alanine metabolism: 11, 14
- Cyanoamino acid metabolism: 10, 9
- Chloroalkane and chloroalkene degradation: 9, 11
- Selenocompound metabolism: 9, 14
- Biotin metabolism: 9, 11
- Lysine degradation: 8, 13
- Dioxin degradation: 8, 9
- Xylene degradation: 8, 18
- Chlorocyclohexane and chlorobenzene degradation: 8, 9
- Glycerophospholipid metabolism: 8, 11
- Ascorbate and aldarate metabolism: 7, 5
- Streptomycin biosynthesis: 7, 15
- Glycerolipid metabolism: 7, 8
- Carotenoid biosynthesis: 7, 3
- Biosynthesis of unsaturated fatty acids: 6, 10
- Aminobenzoate degradation: 6, 8
- Taurine and hypotaurine metabolism: 6, 10
- D-Glutamine and D-glutamate metabolism: 6, 17
- C5-Branched dibasic acid metabolism: 6, 20
- Lipoic acid metabolism: 6, 4
- Steroid degradation: 6, 4
- alpha-Linolenic acid metabolism: 6, 6
- Inositol phosphate metabolism: 5, 5
- Toluene degradation: 5, 9
- Pentose and glucuronate interconversions: 4, 8
- Synthesis and degradation of ketone bodies: 4, 5
- Styrene degradation: 4, 9
- Polyketide sugar unit biosynthesis: 4, 11
- Biosynthesis of siderophore group nonribosomal peptides: 3, 3
- Atrazine degradation: 3, 9
- Sulfur metabolism: 3, 4
- Glucosinolate biosynthesis: 3, 4
- Geraniol degradation: 3, 2
- Tropane, piperidine and pyridine alkaloid biosynthesis: 3, 8
- Penicillin and cephalosporin biosynthesis: 3, 4
- Isoquinoline alkaloid biosynthesis: 3, 4
- Caprolactam degradation: 3, 4
- Lipopolysaccharide biosynthesis: 3, 3
- Limonene and pinene degradation: 3, 3
- Retinol metabolism: 3, 6
- Phenylpropanoid biosynthesis: 3, 2
- Novobiocin biosynthesis: 2, 5
- D-Alanine metabolism: 2, 4
- Butirosin and neomycin biosynthesis: 2, 3
- Naphthalene degradation: 2, 5
- Arachidonic acid metabolism: 2, 6
- Benzoxazinoid biosynthesis: 1, 4
- Biosynthesis of vancomycin group antibiotics: 1, 3
- Tetracycline biosynthesis: 1, 7
- Aflatoxin biosynthesis: 1, 7
- Nitrotoluene degradation: 1, 12
- Zeatin biosynthesis: 1, 1
- N-Glycan biosynthesis: 1, 1
- Ethylbenzene degradation: 1, 1
- Biosynthesis of ansamycins: 1, 2
- Phosphonate and phosphinate metabolism: 1, 1
- Biosynthesis of type II polyketide products: 1, 1

Biomass reaction BIOMASS_REACTION: glycine + L-tyrosine zwitterion + L-aspartate(1-) + L-lysinium(1+) + L-threonine zwitterion + L-isoleucine zwitterion + L-leucine zwitterion + L-valine zwitterion + L-argininium(1+) + L-asparagine zwitterion + glutamate(1-) + L-glutamine zwitterion + L-proline + L-histidine zwitterion + L-alanine zwitterion + L-serine + L-cysteine zwitterion + L-methionine zwitterion + L-phenylalanine + L-tryptophan zwitterion + AMP + GMP(3-) + CMP + UMP(2-) + dAMP + dGMP(2-) + dCMP(2-) + dTMP + glycogen + ATP => ADP + phosphate + biomass